One subsystem of AGORA2 Enterococcus faecalis RM3817, a genome-scale metabolic model of Enterococcus faecalis RM3817, version 2.01: 12 reactions and 5 genes.

1. 1-deoxy-D-xylulose 5-phosphate synthase, EC 4.1.3.37
   Glyceraldehyde 3-phosphate + H+ + Pyruvate -> CO2 + 1-deoxy-D-xylulose 5-phosphate  (cytosol)
   MetaNetX MNXR55306

2. 1-deoxy-D-xylulose reductoisomerase, EC 1.1.1.267
   1-deoxy-D-xylulose 5-phosphate + H+ + NADPH -> 2-C-methyl-D-erythritol 4-phosphate + NADP+  (cytosol)

3. 2-C-methyl-D-erythritol 4-phosphate cytidylyltransferase, EC 2.7.7.60
   2-C-methyl-D-erythritol 4-phosphate + CTP + H+ -> 4-(cytidine 5-diphospho)-2-C-methyl-D-erythritol + Diphosphate  (cytosol)
   MetaNetX MNXR69431

4. 4-(cytidine 5-diphospho)-2-C-methyl-D-erythritol kinase, EC 2.7.1.148
   4-(cytidine 5-diphospho)-2-C-methyl-D-erythritol + ATP -> 2-phospho-4-(cytidine 5-diphospho)-2-C-methyl-D-erythritol + ADP + H+  (cytosol)
   Genes: UO7_RS17045
   MetaNetX MNXR1102

5. 2-C-methyl-D-erythritol 2,4-cyclodiphosphate synthase, EC 4.6.1.12
   2-phospho-4-(cytidine 5-diphospho)-2-C-methyl-D-erythritol -> 2-C-methyl-D-erythritol 2,4-cyclodiphosphate + CMP  (cytosol)
   Genes: UO7_RS17000
   MetaNetX MNXR3474

6. 2C-methyl-D-erythritol 2,4 cyclodiphosphate dehydratase, EC 1.17.7.1
   2-C-methyl-D-erythritol 2,4-cyclodiphosphate + NADH -> 1-hydroxy-2-methyl-2-(E)-butenyl 4-diphosphate + H2O + NAD+  (cytosol)
   MetaNetX MNXR55700

7. 1-hydroxy-2-methyl-2-(E)-butenyl 4-diphosphate reductase (dmpp), EC 1.17.1.2
   1-hydroxy-2-methyl-2-(E)-butenyl 4-diphosphate + H+ + NADH -> Dimethylallyl diphosphate + H2O + NAD+  (cytosol)
   MetaNetX MNXR68731

8. geranylgeranyltranstransferase, EC 2.5.1.81
   2-trans,6-trans,10-trans-geranylgeranyl diphosphate(3-) + Isopentenyl diphosphate -> all-trans-Pentaprenyl diphosphate + Diphosphate  (cytosol)
   Genes: (UO7_RS11490 or UO7_RS16405) or UO7_RS16400
   MetaNetX MNXR71442

9. trans-pentaprenyltranstransferase, EC 2.5.1.90
   Isopentenyl diphosphate + all-trans-Pentaprenyl diphosphate -> all-trans-Hexaprenyl diphosphate + Diphosphate  (cytosol)
   Genes: (UO7_RS16405 or UO7_RS11490) or UO7_RS16400
   MetaNetX MNXR74519

10. trans-hexaprenyltranstransferase, EC 2.5.1.30
   all-trans-Hexaprenyl diphosphate + Isopentenyl diphosphate -> all-trans-Heptaprenyl diphosphate + Diphosphate  (cytosol)
   Genes: (UO7_RS11490 or UO7_RS16405) and UO7_RS16400
   MetaNetX MNXR69238

11. all-trans-Heptaprenyltransferase, EC 2.5.1.90
   all-trans-Heptaprenyl diphosphate + Isopentenyl diphosphate -> all-trans-Octaprenyl diphosphate + Diphosphate  (cytosol)
   MetaNetX MNXR74518

12. prenyl transferase, EC 2.5.1.30
   Farnesyl diphosphate + 4 Isopentenyl diphosphate -> all-trans-Heptaprenyl diphosphate + 4 Diphosphate  (cytosol)

Subsystem: Terpenoid backbone biosynthesis